pyruvate fermentation to butanoate in an organism or community that the file does not name
Subsystem of SRR22360828_bin.6 (ParkinsonLab/Chicken_microbiome), a genome-scale metabolic model of an organism or community that the file does not name. It holds 3 reactions and 3 genes.

1. Acetyl-CoA:acetyl-CoA C-acetyltransferase, EC 2.3.1.16, 2.3.1.9
   2 Acetyl-CoA <-> CoA + Acetoacetyl-CoA  (cytosol)
   Genes: k141_37935_1262_78

2. butanoyl-CoA:acetyl-CoA C-butanoyltransferase, EC 2.3.1.9, 2.3.1.16
   Acetyl-CoA + Butyryl-CoA <-> CoA + 3-Oxohexanoyl-CoA  (cytosol)
   Genes: k141_37935_1265_78

3. (S)-3-hydroxyacyl-CoA:NAD+ oxidoreductase, EC 1.1.1.157
   H+ + NADH + 3-Oxoadipyl-CoA -> NAD + (3S)-3-Hydroxyadipyl-CoA  (cytosol)
   Genes: k141_72693_671_3